Transport in an organism or community that the file does not name (part 84 of 103)
Subsystem of pcSecKmarx (edkerk/pcSecYeastSpecies), a genome-scale metabolic model of an organism or community that the file does not name. It holds 21455 reactions and 269 genes.
The model file names no subsystems; reactions are grouped by the subsystem or pathway that their identifiers have in BiGG, VMH, KEGG or MetaCyc, so a group may be only a fragment of its pathway.

reaction | equation | compartment | EC | gene rule | PMID
active diffusion: L-phenylalanine [c]=>[e] | ATP [cytoplasm] + H2O [cytoplasm] + L-phenylalanine [cytoplasm] → H+ [cytoplasm] + ADP [cytoplasm] + phosphate [cytoplasm] + L-phenylalanine [extracellular] | several | - | KLMA_40245 | -
active diffusion: L-phenylalanine [e]=>[c] | ATP [cytoplasm] + H2O [cytoplasm] + L-phenylalanine [extracellular] → H+ [cytoplasm] + ADP [cytoplasm] + phosphate [cytoplasm] + L-phenylalanine [cytoplasm] | several | - | KLMA_10653 | -
active diffusion: L-phenylalanine [c]=>[e] | ATP [cytoplasm] + H2O [cytoplasm] + L-phenylalanine [cytoplasm] → H+ [cytoplasm] + ADP [cytoplasm] + phosphate [cytoplasm] + L-phenylalanine [extracellular] | several | - | KLMA_10653 | -
symport: H+, L-phenylalanine [e]=>[c] | H+ [extracellular] + L-phenylalanine [extracellular] → H+ [cytoplasm] + L-phenylalanine [cytoplasm] | several | - | KLMA_50040 | -
antiport: H+ vs L-phenylalanine [e]<=>[c] | H+ [extracellular] + L-phenylalanine [cytoplasm] → H+ [cytoplasm] + L-phenylalanine [extracellular] | several | - | KLMA_30001 | -
symport: H+, L-phenylalanine [e]=>[c] | H+ [extracellular] + L-phenylalanine [extracellular] → H+ [cytoplasm] + L-phenylalanine [cytoplasm] | several | - | KLMA_20833 | -
antiport: H+ vs L-phenylalanine [e]<=>[c] | H+ [extracellular] + L-phenylalanine [cytoplasm] → H+ [cytoplasm] + L-phenylalanine [extracellular] | several | - | KLMA_50001 | -
symport: H+, L-phenylalanine [e]=>[c] | H+ [extracellular] + L-phenylalanine [extracellular] → H+ [cytoplasm] + L-phenylalanine [cytoplasm] | several | - | KLMA_50637 | -
antiport: H+ vs L-phenylalanine [e]<=>[c] | H+ [extracellular] + L-phenylalanine [cytoplasm] → H+ [cytoplasm] + L-phenylalanine [extracellular] | several | - | KLMA_60558 | -
symport: H+, L-phenylalanine [e]=>[c] | H+ [extracellular] + L-phenylalanine [extracellular] → H+ [cytoplasm] + L-phenylalanine [cytoplasm] | several | - | KLMA_10106 | -
antiport: H+ vs L-phenylalanine [e]<=>[c] | H+ [extracellular] + L-phenylalanine [cytoplasm] → H+ [cytoplasm] + L-phenylalanine [extracellular] | several | - | KLMA_70001 | -
symport: H+, L-phenylalanine [e]=>[c] | H+ [extracellular] + L-phenylalanine [extracellular] → H+ [cytoplasm] + L-phenylalanine [cytoplasm] | several | - | KLMA_60074 | -
antiport: H+ vs L-phenylalanine [e]<=>[c] | H+ [extracellular] + L-phenylalanine [cytoplasm] → H+ [cytoplasm] + L-phenylalanine [extracellular] | several | - | KLMA_20366 | -
symport: H+, L-phenylalanine [e]=>[c] | H+ [extracellular] + L-phenylalanine [extracellular] → H+ [cytoplasm] + L-phenylalanine [cytoplasm] | several | - | KLMA_10394 | -
antiport: H+ vs L-phenylalanine [e]<=>[c] | H+ [extracellular] + L-phenylalanine [cytoplasm] → H+ [cytoplasm] + L-phenylalanine [extracellular] | several | - | KLMA_30073 | -
symport: H+, L-phenylalanine [e]=>[c] | H+ [extracellular] + L-phenylalanine [extracellular] → H+ [cytoplasm] + L-phenylalanine [cytoplasm] | several | - | KLMA_10071 | -
antiport: H+ vs L-phenylalanine [e]<=>[c] | H+ [extracellular] + L-phenylalanine [cytoplasm] → H+ [cytoplasm] + L-phenylalanine [extracellular] | several | - | KLMA_50233 | -
symport: H+, L-phenylalanine [e]=>[c] | H+ [extracellular] + L-phenylalanine [extracellular] → H+ [cytoplasm] + L-phenylalanine [cytoplasm] | several | - | KLMA_80054 | -
antiport: H+ vs L-phenylalanine [e]<=>[c] | H+ [extracellular] + L-phenylalanine [cytoplasm] → H+ [cytoplasm] + L-phenylalanine [extracellular] | several | - | KLMA_50232 | -
symport: H+, L-phenylalanine [e]=>[c] | H+ [extracellular] + L-phenylalanine [extracellular] → H+ [cytoplasm] + L-phenylalanine [cytoplasm] | several | - | KLMA_30509 | -
antiport: H+ vs L-phenylalanine [e]<=>[c] | H+ [extracellular] + L-phenylalanine [cytoplasm] → H+ [cytoplasm] + L-phenylalanine [extracellular] | several | - | KLMA_10532 | -
symport: H+, L-phenylalanine [e]=>[c] | H+ [extracellular] + L-phenylalanine [extracellular] → H+ [cytoplasm] + L-phenylalanine [cytoplasm] | several | - | KLMA_10107 | -
antiport: H+ vs L-phenylalanine [e]<=>[c] | H+ [extracellular] + L-phenylalanine [cytoplasm] → H+ [cytoplasm] + L-phenylalanine [extracellular] | several | - | KLMA_40096 | -
symport: H+, L-phenylalanine [e]=>[c] | H+ [extracellular] + L-phenylalanine [extracellular] → H+ [cytoplasm] + L-phenylalanine [cytoplasm] | several | - | KLMA_30073 | -
antiport: H+ vs L-phenylalanine [e]<=>[c] | H+ [extracellular] + L-phenylalanine [cytoplasm] → H+ [cytoplasm] + L-phenylalanine [extracellular] | several | - | KLMA_80174 | -
symport: H+, L-phenylalanine [e]=>[c] | H+ [extracellular] + L-phenylalanine [extracellular] → H+ [cytoplasm] + L-phenylalanine [cytoplasm] | several | - | KLMA_70214 | -
antiport: H+ vs L-phenylalanine [e]<=>[c] | H+ [extracellular] + L-phenylalanine [cytoplasm] → H+ [cytoplasm] + L-phenylalanine [extracellular] | several | - | KLMA_20544 | -
symport: H+, L-phenylalanine [e]=>[c] | H+ [extracellular] + L-phenylalanine [extracellular] → H+ [cytoplasm] + L-phenylalanine [cytoplasm] | several | - | KLMA_80416 | -
antiport: H+ vs L-phenylalanine [e]<=>[c] | H+ [extracellular] + L-phenylalanine [cytoplasm] → H+ [cytoplasm] + L-phenylalanine [extracellular] | several | - | KLMA_20151 | -
symport: H+, L-phenylalanine [e]=>[c] | H+ [extracellular] + L-phenylalanine [extracellular] → H+ [cytoplasm] + L-phenylalanine [cytoplasm] | several | - | KLMA_30017 | -
antiport: H+ vs L-phenylalanine [e]<=>[c] | H+ [extracellular] + L-phenylalanine [cytoplasm] → H+ [cytoplasm] + L-phenylalanine [extracellular] | several | - | KLMA_40084 | -
symport: H+, L-phenylalanine [e]=>[c] | H+ [extracellular] + L-phenylalanine [extracellular] → H+ [cytoplasm] + L-phenylalanine [cytoplasm] | several | - | KLMA_60221 | -
antiport: H+ vs L-phenylalanine [e]<=>[c] | H+ [extracellular] + L-phenylalanine [cytoplasm] → H+ [cytoplasm] + L-phenylalanine [extracellular] | several | - | KLMA_50139 | -
symport: H+, L-phenylalanine [e]=>[c] | H+ [extracellular] + L-phenylalanine [extracellular] → H+ [cytoplasm] + L-phenylalanine [cytoplasm] | several | - | KLMA_50232 | -
antiport: H+ vs L-phenylalanine [e]<=>[c] | H+ [extracellular] + L-phenylalanine [cytoplasm] → H+ [cytoplasm] + L-phenylalanine [extracellular] | several | - | KLMA_40123 | -
symport: H+, L-phenylalanine [e]=>[c] | H+ [extracellular] + L-phenylalanine [extracellular] → H+ [cytoplasm] + L-phenylalanine [cytoplasm] | several | - | KLMA_30352 | -
antiport: H+ vs L-phenylalanine [e]<=>[c] | H+ [extracellular] + L-phenylalanine [cytoplasm] → H+ [cytoplasm] + L-phenylalanine [extracellular] | several | - | KLMA_60074 | -
symport: H+, L-phenylalanine [e]=>[c] | H+ [extracellular] + L-phenylalanine [extracellular] → H+ [cytoplasm] + L-phenylalanine [cytoplasm] | several | - | KLMA_50507 | -
antiport: H+ vs L-phenylalanine [e]<=>[c] | H+ [extracellular] + L-phenylalanine [cytoplasm] → H+ [cytoplasm] + L-phenylalanine [extracellular] | several | - | KLMA_10789 | -
symport: H+, L-phenylalanine [e]=>[c] | H+ [extracellular] + L-phenylalanine [extracellular] → H+ [cytoplasm] + L-phenylalanine [cytoplasm] | several | - | KLMA_10532 | -
antiport: H+ vs L-phenylalanine [e]<=>[c] | H+ [extracellular] + L-phenylalanine [cytoplasm] → H+ [cytoplasm] + L-phenylalanine [extracellular] | several | - | KLMA_10394 | -
symport: H+, L-phenylalanine [e]=>[c] | H+ [extracellular] + L-phenylalanine [extracellular] → H+ [cytoplasm] + L-phenylalanine [cytoplasm] | several | - | KLMA_10386 | -
antiport: H+ vs L-phenylalanine [e]<=>[c] | H+ [extracellular] + L-phenylalanine [cytoplasm] → H+ [cytoplasm] + L-phenylalanine [extracellular] | several | - | KLMA_10071 | -
symport: H+, L-phenylalanine [e]=>[c] | H+ [extracellular] + L-phenylalanine [extracellular] → H+ [cytoplasm] + L-phenylalanine [cytoplasm] | several | - | KLMA_70384 | -
antiport: H+ vs L-phenylalanine [e]<=>[c] | H+ [extracellular] + L-phenylalanine [cytoplasm] → H+ [cytoplasm] + L-phenylalanine [extracellular] | several | - | KLMA_80054 | -
symport: H+, L-phenylalanine [e]=>[c] | H+ [extracellular] + L-phenylalanine [extracellular] → H+ [cytoplasm] + L-phenylalanine [cytoplasm] | several | - | KLMA_80006 | -
antiport: H+ vs L-phenylalanine [e]<=>[c] | H+ [extracellular] + L-phenylalanine [cytoplasm] → H+ [cytoplasm] + L-phenylalanine [extracellular] | several | - | KLMA_80071 | -
symport: H+, L-phenylalanine [e]=>[c] | H+ [extracellular] + L-phenylalanine [extracellular] → H+ [cytoplasm] + L-phenylalanine [cytoplasm] | several | - | KLMA_10102 | -
antiport: H+ vs L-phenylalanine [e]<=>[c] | H+ [extracellular] + L-phenylalanine [cytoplasm] → H+ [cytoplasm] + L-phenylalanine [extracellular] | several | - | KLMA_10009 | -
symport: H+, L-phenylalanine [e]=>[c] | H+ [extracellular] + L-phenylalanine [extracellular] → H+ [cytoplasm] + L-phenylalanine [cytoplasm] | several | - | KLMA_80007 | -
diffusion: L-phenylalanine [e]<=>[c] | L-phenylalanine [cytoplasm] → L-phenylalanine [extracellular] | several | - | KLMA_10311 | -
symport: H+, L-phenylalanine [e]=>[c] | H+ [extracellular] + L-phenylalanine [extracellular] → H+ [cytoplasm] + L-phenylalanine [cytoplasm] | several | - | KLMA_60557 | -
symport: H+, L-phenylalanine [e]=>[c] | H+ [extracellular] + L-phenylalanine [extracellular] → H+ [cytoplasm] + L-phenylalanine [cytoplasm] | several | - | KLMA_70424 | -
symport: H+, L-phenylalanine [e]=>[c] | H+ [extracellular] + L-phenylalanine [extracellular] → H+ [cytoplasm] + L-phenylalanine [cytoplasm] | several | - | KLMA_80233 | -
symport: H+, L-phenylalanine [e]=>[c] | H+ [extracellular] + L-phenylalanine [extracellular] → H+ [cytoplasm] + L-phenylalanine [cytoplasm] | several | - | KLMA_70152 | -
symport: H+, L-phenylalanine [e]=>[c] | H+ [extracellular] + L-phenylalanine [extracellular] → H+ [cytoplasm] + L-phenylalanine [cytoplasm] | several | - | KLMA_80122 | -
symport: H+, L-phenylalanine [e]=>[c] | H+ [extracellular] + L-phenylalanine [extracellular] → H+ [cytoplasm] + L-phenylalanine [cytoplasm] | several | - | KLMA_40123 | -
symport: H+, L-phenylalanine [e]=>[c] | H+ [extracellular] + L-phenylalanine [extracellular] → H+ [cytoplasm] + L-phenylalanine [cytoplasm] | several | - | KLMA_10005 | -
antiport: H+ vs L-phenylalanine [e]<=>[c] | H+ [cytoplasm] + L-phenylalanine [extracellular] → H+ [extracellular] + L-phenylalanine [cytoplasm] | several | - | KLMA_30001 | -
antiport: H+ vs L-phenylalanine [e]<=>[c] | H+ [cytoplasm] + L-phenylalanine [extracellular] → H+ [extracellular] + L-phenylalanine [cytoplasm] | several | - | KLMA_50001 | -
antiport: H+ vs L-phenylalanine [e]<=>[c] | H+ [cytoplasm] + L-phenylalanine [extracellular] → H+ [extracellular] + L-phenylalanine [cytoplasm] | several | - | KLMA_60558 | -
antiport: H+ vs L-phenylalanine [e]<=>[c] | H+ [cytoplasm] + L-phenylalanine [extracellular] → H+ [extracellular] + L-phenylalanine [cytoplasm] | several | - | KLMA_70001 | -
antiport: H+ vs L-phenylalanine [e]<=>[c] | H+ [cytoplasm] + L-phenylalanine [extracellular] → H+ [extracellular] + L-phenylalanine [cytoplasm] | several | - | KLMA_20366 | -
antiport: H+ vs L-phenylalanine [e]<=>[c] | H+ [cytoplasm] + L-phenylalanine [extracellular] → H+ [extracellular] + L-phenylalanine [cytoplasm] | several | - | KLMA_30073 | -
antiport: H+ vs L-phenylalanine [e]<=>[c] | H+ [cytoplasm] + L-phenylalanine [extracellular] → H+ [extracellular] + L-phenylalanine [cytoplasm] | several | - | KLMA_50233 | -
antiport: H+ vs L-phenylalanine [e]<=>[c] | H+ [cytoplasm] + L-phenylalanine [extracellular] → H+ [extracellular] + L-phenylalanine [cytoplasm] | several | - | KLMA_50232 | -
antiport: H+ vs L-phenylalanine [e]<=>[c] | H+ [cytoplasm] + L-phenylalanine [extracellular] → H+ [extracellular] + L-phenylalanine [cytoplasm] | several | - | KLMA_10532 | -
antiport: H+ vs L-phenylalanine [e]<=>[c] | H+ [cytoplasm] + L-phenylalanine [extracellular] → H+ [extracellular] + L-phenylalanine [cytoplasm] | several | - | KLMA_40096 | -
antiport: H+ vs L-phenylalanine [e]<=>[c] | H+ [cytoplasm] + L-phenylalanine [extracellular] → H+ [extracellular] + L-phenylalanine [cytoplasm] | several | - | KLMA_80174 | -
antiport: H+ vs L-phenylalanine [e]<=>[c] | H+ [cytoplasm] + L-phenylalanine [extracellular] → H+ [extracellular] + L-phenylalanine [cytoplasm] | several | - | KLMA_20544 | -
antiport: H+ vs L-phenylalanine [e]<=>[c] | H+ [cytoplasm] + L-phenylalanine [extracellular] → H+ [extracellular] + L-phenylalanine [cytoplasm] | several | - | KLMA_20151 | -
antiport: H+ vs L-phenylalanine [e]<=>[c] | H+ [cytoplasm] + L-phenylalanine [extracellular] → H+ [extracellular] + L-phenylalanine [cytoplasm] | several | - | KLMA_40084 | -
antiport: H+ vs L-phenylalanine [e]<=>[c] | H+ [cytoplasm] + L-phenylalanine [extracellular] → H+ [extracellular] + L-phenylalanine [cytoplasm] | several | - | KLMA_50139 | -
antiport: H+ vs L-phenylalanine [e]<=>[c] | H+ [cytoplasm] + L-phenylalanine [extracellular] → H+ [extracellular] + L-phenylalanine [cytoplasm] | several | - | KLMA_40123 | -
antiport: H+ vs L-phenylalanine [e]<=>[c] | H+ [cytoplasm] + L-phenylalanine [extracellular] → H+ [extracellular] + L-phenylalanine [cytoplasm] | several | - | KLMA_60074 | -
antiport: H+ vs L-phenylalanine [e]<=>[c] | H+ [cytoplasm] + L-phenylalanine [extracellular] → H+ [extracellular] + L-phenylalanine [cytoplasm] | several | - | KLMA_10789 | -
antiport: H+ vs L-phenylalanine [e]<=>[c] | H+ [cytoplasm] + L-phenylalanine [extracellular] → H+ [extracellular] + L-phenylalanine [cytoplasm] | several | - | KLMA_10394 | -
antiport: H+ vs L-phenylalanine [e]<=>[c] | H+ [cytoplasm] + L-phenylalanine [extracellular] → H+ [extracellular] + L-phenylalanine [cytoplasm] | several | - | KLMA_10071 | -
antiport: H+ vs L-phenylalanine [e]<=>[c] | H+ [cytoplasm] + L-phenylalanine [extracellular] → H+ [extracellular] + L-phenylalanine [cytoplasm] | several | - | KLMA_80054 | -
antiport: H+ vs L-phenylalanine [e]<=>[c] | H+ [cytoplasm] + L-phenylalanine [extracellular] → H+ [extracellular] + L-phenylalanine [cytoplasm] | several | - | KLMA_80071 | -
antiport: H+ vs L-phenylalanine [e]<=>[c] | H+ [cytoplasm] + L-phenylalanine [extracellular] → H+ [extracellular] + L-phenylalanine [cytoplasm] | several | - | KLMA_10009 | -
diffusion: L-phenylalanine [e]<=>[c] | L-phenylalanine [extracellular] → L-phenylalanine [cytoplasm] | several | - | KLMA_10311 | -
active diffusion: L-proline [c]=>[e] | ATP [cytoplasm] + H2O [cytoplasm] + L-proline [cytoplasm] → H+ [cytoplasm] + ADP [cytoplasm] + phosphate [cytoplasm] + L-proline [extracellular] | several | - | KLMA_20471 | -
active diffusion: L-proline [e]=>[c] | ATP [cytoplasm] + H2O [cytoplasm] + L-proline [extracellular] → H+ [cytoplasm] + ADP [cytoplasm] + phosphate [cytoplasm] + L-proline [cytoplasm] | several | - | KLMA_10655 | -
active diffusion: L-proline [c]=>[e] | ATP [cytoplasm] + H2O [cytoplasm] + L-proline [cytoplasm] → H+ [cytoplasm] + ADP [cytoplasm] + phosphate [cytoplasm] + L-proline [extracellular] | several | - | KLMA_10655 | -
active diffusion: L-proline [e]=>[c] | ATP [cytoplasm] + H2O [cytoplasm] + L-proline [extracellular] → H+ [cytoplasm] + ADP [cytoplasm] + phosphate [cytoplasm] + L-proline [cytoplasm] | several | - | KLMA_40244 | -
active diffusion: L-proline [c]=>[e] | ATP [cytoplasm] + H2O [cytoplasm] + L-proline [cytoplasm] → H+ [cytoplasm] + ADP [cytoplasm] + phosphate [cytoplasm] + L-proline [extracellular] | several | - | KLMA_40244 | -
active diffusion: L-proline [e]=>[c] | ATP [cytoplasm] + H2O [cytoplasm] + L-proline [extracellular] → H+ [cytoplasm] + ADP [cytoplasm] + phosphate [cytoplasm] + L-proline [cytoplasm] | several | - | KLMA_40245 | -
active diffusion: L-proline [c]=>[e] | ATP [cytoplasm] + H2O [cytoplasm] + L-proline [cytoplasm] → H+ [cytoplasm] + ADP [cytoplasm] + phosphate [cytoplasm] + L-proline [extracellular] | several | - | KLMA_40245 | -
active diffusion: L-proline [e]=>[c] | ATP [cytoplasm] + H2O [cytoplasm] + L-proline [extracellular] → H+ [cytoplasm] + ADP [cytoplasm] + phosphate [cytoplasm] + L-proline [cytoplasm] | several | - | KLMA_10653 | -
active diffusion: L-proline [c]=>[e] | ATP [cytoplasm] + H2O [cytoplasm] + L-proline [cytoplasm] → H+ [cytoplasm] + ADP [cytoplasm] + phosphate [cytoplasm] + L-proline [extracellular] | several | - | KLMA_10653 | -
symport: H+, L-proline [e]<=>[c] | H+ [extracellular] + L-proline [extracellular] → H+ [cytoplasm] + L-proline [cytoplasm] | several | - | KLMA_20258 | -
symport: H+, L-proline [e]<=>[c] | H+ [cytoplasm] + L-proline [cytoplasm] → H+ [extracellular] + L-proline [extracellular] | several | - | KLMA_20258 | -
symport: H+, L-proline [e]<=>[c] | H+ [extracellular] + L-proline [extracellular] → H+ [cytoplasm] + L-proline [cytoplasm] | several | - | KLMA_60073 | -
symport: H+, L-proline [e]<=>[c] | H+ [cytoplasm] + L-proline [cytoplasm] → H+ [extracellular] + L-proline [extracellular] | several | - | KLMA_60073 | -
symport: H+, L-proline [e]=>[c] | H+ [extracellular] + L-proline [extracellular] → H+ [cytoplasm] + L-proline [cytoplasm] | several | - | KLMA_50040 | -
antiport: H+ vs L-proline [e]<=>[c] | H+ [extracellular] + L-proline [cytoplasm] → H+ [cytoplasm] + L-proline [extracellular] | several | - | KLMA_30001 | -
symport: H+, L-proline [e]=>[c] | H+ [extracellular] + L-proline [extracellular] → H+ [cytoplasm] + L-proline [cytoplasm] | several | - | KLMA_20833 | -
antiport: H+ vs L-proline [e]<=>[c] | H+ [extracellular] + L-proline [cytoplasm] → H+ [cytoplasm] + L-proline [extracellular] | several | - | KLMA_50001 | -
symport: H+, L-proline [e]=>[c] | H+ [extracellular] + L-proline [extracellular] → H+ [cytoplasm] + L-proline [cytoplasm] | several | - | KLMA_50637 | -
antiport: H+ vs L-proline [e]<=>[c] | H+ [extracellular] + L-proline [cytoplasm] → H+ [cytoplasm] + L-proline [extracellular] | several | - | KLMA_60558 | -
symport: H+, L-proline [e]=>[c] | H+ [extracellular] + L-proline [extracellular] → H+ [cytoplasm] + L-proline [cytoplasm] | several | - | KLMA_10106 | -
antiport: H+ vs L-proline [e]<=>[c] | H+ [extracellular] + L-proline [cytoplasm] → H+ [cytoplasm] + L-proline [extracellular] | several | - | KLMA_70001 | -
symport: H+, L-proline [e]=>[c] | H+ [extracellular] + L-proline [extracellular] → H+ [cytoplasm] + L-proline [cytoplasm] | several | - | KLMA_60074 | -
antiport: H+ vs L-proline [e]<=>[c] | H+ [extracellular] + L-proline [cytoplasm] → H+ [cytoplasm] + L-proline [extracellular] | several | - | KLMA_20366 | -
symport: H+, L-proline [e]=>[c] | H+ [extracellular] + L-proline [extracellular] → H+ [cytoplasm] + L-proline [cytoplasm] | several | - | KLMA_10394 | -
antiport: H+ vs L-proline [e]<=>[c] | H+ [extracellular] + L-proline [cytoplasm] → H+ [cytoplasm] + L-proline [extracellular] | several | - | KLMA_30073 | -
symport: H+, L-proline [e]=>[c] | H+ [extracellular] + L-proline [extracellular] → H+ [cytoplasm] + L-proline [cytoplasm] | several | - | KLMA_10071 | -
antiport: H+ vs L-proline [e]<=>[c] | H+ [extracellular] + L-proline [cytoplasm] → H+ [cytoplasm] + L-proline [extracellular] | several | - | KLMA_50233 | -
symport: H+, L-proline [e]=>[c] | H+ [extracellular] + L-proline [extracellular] → H+ [cytoplasm] + L-proline [cytoplasm] | several | - | KLMA_80054 | -
antiport: H+ vs L-proline [e]<=>[c] | H+ [extracellular] + L-proline [cytoplasm] → H+ [cytoplasm] + L-proline [extracellular] | several | - | KLMA_50232 | -
symport: H+, L-proline [e]=>[c] | H+ [extracellular] + L-proline [extracellular] → H+ [cytoplasm] + L-proline [cytoplasm] | several | - | KLMA_30509 | -
antiport: H+ vs L-proline [e]<=>[c] | H+ [extracellular] + L-proline [cytoplasm] → H+ [cytoplasm] + L-proline [extracellular] | several | - | KLMA_10532 | -
symport: H+, L-proline [e]=>[c] | H+ [extracellular] + L-proline [extracellular] → H+ [cytoplasm] + L-proline [cytoplasm] | several | - | KLMA_10107 | -
antiport: H+ vs L-proline [e]<=>[c] | H+ [extracellular] + L-proline [cytoplasm] → H+ [cytoplasm] + L-proline [extracellular] | several | - | KLMA_40096 | -
symport: H+, L-proline [e]=>[c] | H+ [extracellular] + L-proline [extracellular] → H+ [cytoplasm] + L-proline [cytoplasm] | several | - | KLMA_30073 | -
antiport: H+ vs L-proline [e]<=>[c] | H+ [extracellular] + L-proline [cytoplasm] → H+ [cytoplasm] + L-proline [extracellular] | several | - | KLMA_80174 | -
symport: H+, L-proline [e]=>[c] | H+ [extracellular] + L-proline [extracellular] → H+ [cytoplasm] + L-proline [cytoplasm] | several | - | KLMA_70214 | -
antiport: H+ vs L-proline [e]<=>[c] | H+ [extracellular] + L-proline [cytoplasm] → H+ [cytoplasm] + L-proline [extracellular] | several | - | KLMA_20544 | -
symport: H+, L-proline [e]=>[c] | H+ [extracellular] + L-proline [extracellular] → H+ [cytoplasm] + L-proline [cytoplasm] | several | - | KLMA_80416 | -
antiport: H+ vs L-proline [e]<=>[c] | H+ [extracellular] + L-proline [cytoplasm] → H+ [cytoplasm] + L-proline [extracellular] | several | - | KLMA_20151 | -
symport: H+, L-proline [e]=>[c] | H+ [extracellular] + L-proline [extracellular] → H+ [cytoplasm] + L-proline [cytoplasm] | several | - | KLMA_30017 | -
antiport: H+ vs L-proline [e]<=>[c] | H+ [extracellular] + L-proline [cytoplasm] → H+ [cytoplasm] + L-proline [extracellular] | several | - | KLMA_40084 | -
symport: H+, L-proline [e]=>[c] | H+ [extracellular] + L-proline [extracellular] → H+ [cytoplasm] + L-proline [cytoplasm] | several | - | KLMA_60221 | -
antiport: H+ vs L-proline [e]<=>[c] | H+ [extracellular] + L-proline [cytoplasm] → H+ [cytoplasm] + L-proline [extracellular] | several | - | KLMA_50139 | -
symport: H+, L-proline [e]=>[c] | H+ [extracellular] + L-proline [extracellular] → H+ [cytoplasm] + L-proline [cytoplasm] | several | - | KLMA_50232 | -
antiport: H+ vs L-proline [e]<=>[c] | H+ [extracellular] + L-proline [cytoplasm] → H+ [cytoplasm] + L-proline [extracellular] | several | - | KLMA_40123 | -
symport: H+, L-proline [e]=>[c] | H+ [extracellular] + L-proline [extracellular] → H+ [cytoplasm] + L-proline [cytoplasm] | several | - | KLMA_30352 | -
antiport: H+ vs L-proline [e]<=>[c] | H+ [extracellular] + L-proline [cytoplasm] → H+ [cytoplasm] + L-proline [extracellular] | several | - | KLMA_60074 | -
symport: H+, L-proline [e]=>[c] | H+ [extracellular] + L-proline [extracellular] → H+ [cytoplasm] + L-proline [cytoplasm] | several | - | KLMA_50507 | -
antiport: H+ vs L-proline [e]<=>[c] | H+ [extracellular] + L-proline [cytoplasm] → H+ [cytoplasm] + L-proline [extracellular] | several | - | KLMA_10789 | -
symport: H+, L-proline [e]=>[c] | H+ [extracellular] + L-proline [extracellular] → H+ [cytoplasm] + L-proline [cytoplasm] | several | - | KLMA_10532 | -
antiport: H+ vs L-proline [e]<=>[c] | H+ [extracellular] + L-proline [cytoplasm] → H+ [cytoplasm] + L-proline [extracellular] | several | - | KLMA_10394 | -
symport: H+, L-proline [e]=>[c] | H+ [extracellular] + L-proline [extracellular] → H+ [cytoplasm] + L-proline [cytoplasm] | several | - | KLMA_10386 | -
antiport: H+ vs L-proline [e]<=>[c] | H+ [extracellular] + L-proline [cytoplasm] → H+ [cytoplasm] + L-proline [extracellular] | several | - | KLMA_10071 | -
symport: H+, L-proline [e]=>[c] | H+ [extracellular] + L-proline [extracellular] → H+ [cytoplasm] + L-proline [cytoplasm] | several | - | KLMA_70384 | -
antiport: H+ vs L-proline [e]<=>[c] | H+ [extracellular] + L-proline [cytoplasm] → H+ [cytoplasm] + L-proline [extracellular] | several | - | KLMA_80054 | -
symport: H+, L-proline [e]=>[c] | H+ [extracellular] + L-proline [extracellular] → H+ [cytoplasm] + L-proline [cytoplasm] | several | - | KLMA_80006 | -
antiport: H+ vs L-proline [e]<=>[c] | H+ [extracellular] + L-proline [cytoplasm] → H+ [cytoplasm] + L-proline [extracellular] | several | - | KLMA_80071 | -
symport: H+, L-proline [e]=>[c] | H+ [extracellular] + L-proline [extracellular] → H+ [cytoplasm] + L-proline [cytoplasm] | several | - | KLMA_10102 | -
antiport: H+ vs L-proline [e]<=>[c] | H+ [extracellular] + L-proline [cytoplasm] → H+ [cytoplasm] + L-proline [extracellular] | several | - | KLMA_10009 | -
symport: H+, L-proline [e]=>[c] | H+ [extracellular] + L-proline [extracellular] → H+ [cytoplasm] + L-proline [cytoplasm] | several | - | KLMA_80007 | -
symport: H+, L-proline [e]=>[c] | H+ [extracellular] + L-proline [extracellular] → H+ [cytoplasm] + L-proline [cytoplasm] | several | - | KLMA_60557 | -
symport: H+, L-proline [e]=>[c] | H+ [extracellular] + L-proline [extracellular] → H+ [cytoplasm] + L-proline [cytoplasm] | several | - | KLMA_70424 | -
symport: H+, L-proline [e]=>[c] | H+ [extracellular] + L-proline [extracellular] → H+ [cytoplasm] + L-proline [cytoplasm] | several | - | KLMA_80233 | -
symport: H+, L-proline [e]=>[c] | H+ [extracellular] + L-proline [extracellular] → H+ [cytoplasm] + L-proline [cytoplasm] | several | - | KLMA_70152 | -
symport: H+, L-proline [e]=>[c] | H+ [extracellular] + L-proline [extracellular] → H+ [cytoplasm] + L-proline [cytoplasm] | several | - | KLMA_80122 | -
symport: H+, L-proline [e]=>[c] | H+ [extracellular] + L-proline [extracellular] → H+ [cytoplasm] + L-proline [cytoplasm] | several | - | KLMA_40123 | -
symport: H+, L-proline [e]=>[c] | H+ [extracellular] + L-proline [extracellular] → H+ [cytoplasm] + L-proline [cytoplasm] | several | - | KLMA_10005 | -
antiport: H+ vs L-proline [e]<=>[c] | H+ [cytoplasm] + L-proline [extracellular] → H+ [extracellular] + L-proline [cytoplasm] | several | - | KLMA_30001 | -
antiport: H+ vs L-proline [e]<=>[c] | H+ [cytoplasm] + L-proline [extracellular] → H+ [extracellular] + L-proline [cytoplasm] | several | - | KLMA_50001 | -
antiport: H+ vs L-proline [e]<=>[c] | H+ [cytoplasm] + L-proline [extracellular] → H+ [extracellular] + L-proline [cytoplasm] | several | - | KLMA_60558 | -
antiport: H+ vs L-proline [e]<=>[c] | H+ [cytoplasm] + L-proline [extracellular] → H+ [extracellular] + L-proline [cytoplasm] | several | - | KLMA_70001 | -
antiport: H+ vs L-proline [e]<=>[c] | H+ [cytoplasm] + L-proline [extracellular] → H+ [extracellular] + L-proline [cytoplasm] | several | - | KLMA_20366 | -
antiport: H+ vs L-proline [e]<=>[c] | H+ [cytoplasm] + L-proline [extracellular] → H+ [extracellular] + L-proline [cytoplasm] | several | - | KLMA_30073 | -
antiport: H+ vs L-proline [e]<=>[c] | H+ [cytoplasm] + L-proline [extracellular] → H+ [extracellular] + L-proline [cytoplasm] | several | - | KLMA_50233 | -
antiport: H+ vs L-proline [e]<=>[c] | H+ [cytoplasm] + L-proline [extracellular] → H+ [extracellular] + L-proline [cytoplasm] | several | - | KLMA_50232 | -
antiport: H+ vs L-proline [e]<=>[c] | H+ [cytoplasm] + L-proline [extracellular] → H+ [extracellular] + L-proline [cytoplasm] | several | - | KLMA_10532 | -
antiport: H+ vs L-proline [e]<=>[c] | H+ [cytoplasm] + L-proline [extracellular] → H+ [extracellular] + L-proline [cytoplasm] | several | - | KLMA_40096 | -
antiport: H+ vs L-proline [e]<=>[c] | H+ [cytoplasm] + L-proline [extracellular] → H+ [extracellular] + L-proline [cytoplasm] | several | - | KLMA_80174 | -
antiport: H+ vs L-proline [e]<=>[c] | H+ [cytoplasm] + L-proline [extracellular] → H+ [extracellular] + L-proline [cytoplasm] | several | - | KLMA_20544 | -
antiport: H+ vs L-proline [e]<=>[c] | H+ [cytoplasm] + L-proline [extracellular] → H+ [extracellular] + L-proline [cytoplasm] | several | - | KLMA_20151 | -
antiport: H+ vs L-proline [e]<=>[c] | H+ [cytoplasm] + L-proline [extracellular] → H+ [extracellular] + L-proline [cytoplasm] | several | - | KLMA_40084 | -
antiport: H+ vs L-proline [e]<=>[c] | H+ [cytoplasm] + L-proline [extracellular] → H+ [extracellular] + L-proline [cytoplasm] | several | - | KLMA_50139 | -
antiport: H+ vs L-proline [e]<=>[c] | H+ [cytoplasm] + L-proline [extracellular] → H+ [extracellular] + L-proline [cytoplasm] | several | - | KLMA_40123 | -
antiport: H+ vs L-proline [e]<=>[c] | H+ [cytoplasm] + L-proline [extracellular] → H+ [extracellular] + L-proline [cytoplasm] | several | - | KLMA_60074 | -
antiport: H+ vs L-proline [e]<=>[c] | H+ [cytoplasm] + L-proline [extracellular] → H+ [extracellular] + L-proline [cytoplasm] | several | - | KLMA_10789 | -
antiport: H+ vs L-proline [e]<=>[c] | H+ [cytoplasm] + L-proline [extracellular] → H+ [extracellular] + L-proline [cytoplasm] | several | - | KLMA_10394 | -
antiport: H+ vs L-proline [e]<=>[c] | H+ [cytoplasm] + L-proline [extracellular] → H+ [extracellular] + L-proline [cytoplasm] | several | - | KLMA_10071 | -
antiport: H+ vs L-proline [e]<=>[c] | H+ [cytoplasm] + L-proline [extracellular] → H+ [extracellular] + L-proline [cytoplasm] | several | - | KLMA_80054 | -
antiport: H+ vs L-proline [e]<=>[c] | H+ [cytoplasm] + L-proline [extracellular] → H+ [extracellular] + L-proline [cytoplasm] | several | - | KLMA_80071 | -
antiport: H+ vs L-proline [e]<=>[c] | H+ [cytoplasm] + L-proline [extracellular] → H+ [extracellular] + L-proline [cytoplasm] | several | - | KLMA_10009 | -
active diffusion: L-tryptophan [c]=>[e] | ATP [cytoplasm] + H2O [cytoplasm] + L-tryptophan [cytoplasm] → H+ [cytoplasm] + ADP [cytoplasm] + phosphate [cytoplasm] + L-tryptophan [extracellular] | several | - | KLMA_20471 | -
active diffusion: L-tryptophan [e]=>[c] | ATP [cytoplasm] + H2O [cytoplasm] + L-tryptophan [extracellular] → H+ [cytoplasm] + ADP [cytoplasm] + phosphate [cytoplasm] + L-tryptophan [cytoplasm] | several | - | KLMA_10655 | -
active diffusion: L-tryptophan [c]=>[e] | ATP [cytoplasm] + H2O [cytoplasm] + L-tryptophan [cytoplasm] → H+ [cytoplasm] + ADP [cytoplasm] + phosphate [cytoplasm] + L-tryptophan [extracellular] | several | - | KLMA_10655 | -
active diffusion: L-tryptophan [e]=>[c] | ATP [cytoplasm] + H2O [cytoplasm] + L-tryptophan [extracellular] → H+ [cytoplasm] + ADP [cytoplasm] + phosphate [cytoplasm] + L-tryptophan [cytoplasm] | several | - | KLMA_40244 | -
active diffusion: L-tryptophan [c]=>[e] | ATP [cytoplasm] + H2O [cytoplasm] + L-tryptophan [cytoplasm] → H+ [cytoplasm] + ADP [cytoplasm] + phosphate [cytoplasm] + L-tryptophan [extracellular] | several | - | KLMA_40244 | -
active diffusion: L-tryptophan [e]=>[c] | ATP [cytoplasm] + H2O [cytoplasm] + L-tryptophan [extracellular] → H+ [cytoplasm] + ADP [cytoplasm] + phosphate [cytoplasm] + L-tryptophan [cytoplasm] | several | - | KLMA_40245 | -
active diffusion: L-tryptophan [c]=>[e] | ATP [cytoplasm] + H2O [cytoplasm] + L-tryptophan [cytoplasm] → H+ [cytoplasm] + ADP [cytoplasm] + phosphate [cytoplasm] + L-tryptophan [extracellular] | several | - | KLMA_40245 | -
active diffusion: L-tryptophan [e]=>[c] | ATP [cytoplasm] + H2O [cytoplasm] + L-tryptophan [extracellular] → H+ [cytoplasm] + ADP [cytoplasm] + phosphate [cytoplasm] + L-tryptophan [cytoplasm] | several | - | KLMA_10653 | -
active diffusion: L-tryptophan [c]=>[e] | ATP [cytoplasm] + H2O [cytoplasm] + L-tryptophan [cytoplasm] → H+ [cytoplasm] + ADP [cytoplasm] + phosphate [cytoplasm] + L-tryptophan [extracellular] | several | - | KLMA_10653 | -
symport: H+, L-tryptophan [e]=>[c] | H+ [extracellular] + L-tryptophan [extracellular] → H+ [cytoplasm] + L-tryptophan [cytoplasm] | several | - | KLMA_50040 | -
antiport: H+ vs L-tryptophan [e]<=>[c] | L-tryptophan [cytoplasm] + H+ [extracellular] → H+ [cytoplasm] + L-tryptophan [extracellular] | several | - | KLMA_30001 | -
symport: H+, L-tryptophan [e]=>[c] | H+ [extracellular] + L-tryptophan [extracellular] → H+ [cytoplasm] + L-tryptophan [cytoplasm] | several | - | KLMA_10005 | -
antiport: H+ vs L-tryptophan [e]<=>[c] | L-tryptophan [cytoplasm] + H+ [extracellular] → H+ [cytoplasm] + L-tryptophan [extracellular] | several | - | KLMA_50001 | -
symport: H+, L-tryptophan [e]=>[c] | H+ [extracellular] + L-tryptophan [extracellular] → H+ [cytoplasm] + L-tryptophan [cytoplasm] | several | - | KLMA_20833 | -
antiport: H+ vs L-tryptophan [e]<=>[c] | L-tryptophan [cytoplasm] + H+ [extracellular] → H+ [cytoplasm] + L-tryptophan [extracellular] | several | - | KLMA_60558 | -
symport: H+, L-tryptophan [e]=>[c] | H+ [extracellular] + L-tryptophan [extracellular] → H+ [cytoplasm] + L-tryptophan [cytoplasm] | several | - | KLMA_50637 | -
antiport: H+ vs L-tryptophan [e]<=>[c] | L-tryptophan [cytoplasm] + H+ [extracellular] → H+ [cytoplasm] + L-tryptophan [extracellular] | several | - | KLMA_70001 | -
symport: H+, L-tryptophan [e]=>[c] | H+ [extracellular] + L-tryptophan [extracellular] → H+ [cytoplasm] + L-tryptophan [cytoplasm] | several | - | KLMA_10106 | -
antiport: H+ vs L-tryptophan [e]<=>[c] | L-tryptophan [cytoplasm] + H+ [extracellular] → H+ [cytoplasm] + L-tryptophan [extracellular] | several | - | KLMA_20366 | -
symport: H+, L-tryptophan [e]=>[c] | H+ [extracellular] + L-tryptophan [extracellular] → H+ [cytoplasm] + L-tryptophan [cytoplasm] | several | - | KLMA_60074 | -
antiport: H+ vs L-tryptophan [e]<=>[c] | L-tryptophan [cytoplasm] + H+ [extracellular] → H+ [cytoplasm] + L-tryptophan [extracellular] | several | - | KLMA_30073 | -
symport: H+, L-tryptophan [e]=>[c] | H+ [extracellular] + L-tryptophan [extracellular] → H+ [cytoplasm] + L-tryptophan [cytoplasm] | several | - | KLMA_10394 | -
antiport: H+ vs L-tryptophan [e]<=>[c] | L-tryptophan [cytoplasm] + H+ [extracellular] → H+ [cytoplasm] + L-tryptophan [extracellular] | several | - | KLMA_80416 | -
symport: H+, L-tryptophan [e]=>[c] | H+ [extracellular] + L-tryptophan [extracellular] → H+ [cytoplasm] + L-tryptophan [cytoplasm] | several | - | KLMA_10071 | -
antiport: H+ vs L-tryptophan [e]<=>[c] | L-tryptophan [cytoplasm] + H+ [extracellular] → H+ [cytoplasm] + L-tryptophan [extracellular] | several | - | KLMA_50233 | -
symport: H+, L-tryptophan [e]=>[c] | H+ [extracellular] + L-tryptophan [extracellular] → H+ [cytoplasm] + L-tryptophan [cytoplasm] | several | - | KLMA_80054 | -
antiport: H+ vs L-tryptophan [e]<=>[c] | L-tryptophan [cytoplasm] + H+ [extracellular] → H+ [cytoplasm] + L-tryptophan [extracellular] | several | - | KLMA_50232 | -
symport: H+, L-tryptophan [e]=>[c] | H+ [extracellular] + L-tryptophan [extracellular] → H+ [cytoplasm] + L-tryptophan [cytoplasm] | several | - | KLMA_30509 | -
antiport: H+ vs L-tryptophan [e]<=>[c] | L-tryptophan [cytoplasm] + H+ [extracellular] → H+ [cytoplasm] + L-tryptophan [extracellular] | several | - | KLMA_10532 | -
symport: H+, L-tryptophan [e]=>[c] | H+ [extracellular] + L-tryptophan [extracellular] → H+ [cytoplasm] + L-tryptophan [cytoplasm] | several | - | KLMA_10107 | -
antiport: H+ vs L-tryptophan [e]<=>[c] | L-tryptophan [cytoplasm] + H+ [extracellular] → H+ [cytoplasm] + L-tryptophan [extracellular] | several | - | KLMA_80174 | -
symport: H+, L-tryptophan [e]=>[c] | H+ [extracellular] + L-tryptophan [extracellular] → H+ [cytoplasm] + L-tryptophan [cytoplasm] | several | - | KLMA_70214 | -
antiport: H+ vs L-tryptophan [e]<=>[c] | L-tryptophan [cytoplasm] + H+ [extracellular] → H+ [cytoplasm] + L-tryptophan [extracellular] | several | - | KLMA_40096 | -
symport: H+, L-tryptophan [e]=>[c] | H+ [extracellular] + L-tryptophan [extracellular] → H+ [cytoplasm] + L-tryptophan [cytoplasm] | several | - | KLMA_30073 | -
antiport: H+ vs L-tryptophan [e]<=>[c] | L-tryptophan [cytoplasm] + H+ [extracellular] → H+ [cytoplasm] + L-tryptophan [extracellular] | several | - | KLMA_20544 | -
symport: H+, L-tryptophan [e]=>[c] | H+ [extracellular] + L-tryptophan [extracellular] → H+ [cytoplasm] + L-tryptophan [cytoplasm] | several | - | KLMA_80416 | -
antiport: H+ vs L-tryptophan [e]<=>[c] | L-tryptophan [cytoplasm] + H+ [extracellular] → H+ [cytoplasm] + L-tryptophan [extracellular] | several | - | KLMA_20151 | -
symport: H+, L-tryptophan [e]=>[c] | H+ [extracellular] + L-tryptophan [extracellular] → H+ [cytoplasm] + L-tryptophan [cytoplasm] | several | - | KLMA_30017 | -
antiport: H+ vs L-tryptophan [e]<=>[c] | L-tryptophan [cytoplasm] + H+ [extracellular] → H+ [cytoplasm] + L-tryptophan [extracellular] | several | - | KLMA_40084 | -
symport: H+, L-tryptophan [e]=>[c] | H+ [extracellular] + L-tryptophan [extracellular] → H+ [cytoplasm] + L-tryptophan [cytoplasm] | several | - | KLMA_60221 | -
antiport: H+ vs L-tryptophan [e]<=>[c] | L-tryptophan [cytoplasm] + H+ [extracellular] → H+ [cytoplasm] + L-tryptophan [extracellular] | several | - | KLMA_50139 | -
symport: H+, L-tryptophan [e]=>[c] | H+ [extracellular] + L-tryptophan [extracellular] → H+ [cytoplasm] + L-tryptophan [cytoplasm] | several | - | KLMA_50232 | -
antiport: H+ vs L-tryptophan [e]<=>[c] | L-tryptophan [cytoplasm] + H+ [extracellular] → H+ [cytoplasm] + L-tryptophan [extracellular] | several | - | KLMA_40123 | -
symport: H+, L-tryptophan [e]=>[c] | H+ [extracellular] + L-tryptophan [extracellular] → H+ [cytoplasm] + L-tryptophan [cytoplasm] | several | - | KLMA_30352 | -
antiport: H+ vs L-tryptophan [e]<=>[c] | L-tryptophan [cytoplasm] + H+ [extracellular] → H+ [cytoplasm] + L-tryptophan [extracellular] | several | - | KLMA_60074 | -
symport: H+, L-tryptophan [e]=>[c] | H+ [extracellular] + L-tryptophan [extracellular] → H+ [cytoplasm] + L-tryptophan [cytoplasm] | several | - | KLMA_50507 | -
antiport: H+ vs L-tryptophan [e]<=>[c] | L-tryptophan [cytoplasm] + H+ [extracellular] → H+ [cytoplasm] + L-tryptophan [extracellular] | several | - | KLMA_10789 | -
symport: H+, L-tryptophan [e]=>[c] | H+ [extracellular] + L-tryptophan [extracellular] → H+ [cytoplasm] + L-tryptophan [cytoplasm] | several | - | KLMA_10532 | -
antiport: H+ vs L-tryptophan [e]<=>[c] | L-tryptophan [cytoplasm] + H+ [extracellular] → H+ [cytoplasm] + L-tryptophan [extracellular] | several | - | KLMA_10394 | -
symport: H+, L-tryptophan [e]=>[c] | H+ [extracellular] + L-tryptophan [extracellular] → H+ [cytoplasm] + L-tryptophan [cytoplasm] | several | - | KLMA_10386 | -
antiport: H+ vs L-tryptophan [e]<=>[c] | L-tryptophan [cytoplasm] + H+ [extracellular] → H+ [cytoplasm] + L-tryptophan [extracellular] | several | - | KLMA_10071 | -
symport: H+, L-tryptophan [e]=>[c] | H+ [extracellular] + L-tryptophan [extracellular] → H+ [cytoplasm] + L-tryptophan [cytoplasm] | several | - | KLMA_70384 | -